One subsystem of Path2Models BMID000000140691, a genome-scale metabolic model of Rickettsia rickettsii str. Colombia: 2 reactions and 3 genes.
The model assigns no subsystems; reactions are grouped by the KEGG pathway of their KEGG reaction, so a group may be only a fragment of its pathway. Arrows are two-way because the pipeline did not curate directions.

- (R)-3-hydroxybutanoate + NAD(+) <=> H(+) + NADH(2-) + acetoacetate in the intracellular. (R)-3-Hydroxybutanoate:NAD+ oxidoreductase (EC 1.1.1.30), encoded by RPL_07525.
- acetoacetate + succinyl-CoA(5-) <=> acetoacetyl-CoA(4-) + succinate(2-) in the intracellular. succinyl-CoA:acetoacetate CoA-transferase (EC 2.8.3.5), encoded by RPL_05050 or RPL_05055.

Genes: RPL_07525, RPL_05050, RPL_05055

Subsystem: Synthesis and degradation of ketone bodies